A KEGG organism pathway
Organism: Yersinia pestis Z176003 (Prokaryotes > Bacteria > Enterobacteria > Yersinia)
Genes are placed on KEGG's reference pathway by orthology. The organism may not use every step.

## Reaction sequence 1
1. L-Aspartate => 4-Phospho-L-aspartate. ATP + L-Aspartate <=> ADP + 4-Phospho-L-aspartate (R00480, EC 2.7.2.4). Catalysed by aspartate kinase: lysC (YPZ3_3279); bifunctional aspartokinase / homoserine dehydrogenase 1: thrA (YPZ3_0446); bifunctional aspartokinase / homoserine dehydrogenase 2: metL (YPZ3_0099).
2. 4-Phospho-L-aspartate => L-Aspartate 4-semialdehyde. L-Aspartate 4-semialdehyde + Orthophosphate + NADP+ <=> 4-Phospho-L-aspartate + NADPH + H+ (R02291, EC 1.2.1.11). Catalysed by aspartate-semialdehyde dehydrogenase: asd (YPZ3_2213).
3. L-Aspartate 4-semialdehyde <=> L-Homoserine. L-Homoserine + NAD+ <=> L-Aspartate 4-semialdehyde + NADH + H+ (R01773, EC 1.1.1.3). Catalysed by bifunctional aspartokinase / homoserine dehydrogenase 1: thrA; bifunctional aspartokinase / homoserine dehydrogenase 2: metL. Alternatively: L-Homoserine + NADP+ <=> L-Aspartate 4-semialdehyde + NADPH + H+ (R01775, EC 1.1.1.3). Catalysed by bifunctional aspartokinase / homoserine dehydrogenase 1: thrA; bifunctional aspartokinase / homoserine dehydrogenase 2: metL.
4. L-Homoserine => O-Phospho-L-homoserine. ATP + L-Homoserine <=> ADP + O-Phospho-L-homoserine (R01771, EC 2.7.1.39). Catalysed by homoserine kinase: thrB (YPZ3_0447).
5. O-Phospho-L-homoserine => L-Threonine. O-Phospho-L-homoserine + H2O <=> L-Threonine + Orthophosphate (R01466, EC 4.2.3.1). Catalysed by threonine synthase: thrC (YPZ3_0448).

## Reaction sequence 2
1. 3-Phospho-D-glycerate <=> 3-Phosphonooxypyruvate. 3-Phospho-D-glycerate + NAD+ <=> 3-Phosphonooxypyruvate + NADH + H+ (R01513, EC 1.1.1.95). Catalysed by D-3-phosphoglycerate dehydrogenase / 2-oxoglutarate reductase: serA (YPZ3_0810), YPZ3_1177.
2. 3-Phosphonooxypyruvate <=> O-Phospho-L-serine. O-Phospho-L-serine + 2-Oxoglutarate <=> 3-Phosphonooxypyruvate + L-Glutamate (R04173, EC 2.6.1.52). Catalysed by phosphoserine aminotransferase: YPZ3_1269.
3. O-Phospho-L-serine => L-Serine. O-Phospho-L-serine + H2O <=> L-Serine + Orthophosphate (R00582, EC 3.1.3.3). Catalysed by phosphoserine phosphatase: serB (YPZ3_0429).

## Reaction sequence 3
1. Choline => Betaine aldehyde. Choline + Acceptor <=> Betaine aldehyde + Reduced acceptor (R01025, EC 1.1.99.1). Catalysed by choline dehydrogenase: betA (YPZ3_1055).
2. Betaine aldehyde => Betaine. Betaine aldehyde + NAD+ + H2O <=> Betaine + NADH + 2 H+ (R02565, EC 1.2.1.8). Catalysed by betaine-aldehyde dehydrogenase: betB (YPZ3_1056). Alternatively: Betaine aldehyde + NADP+ + H2O <=> Betaine + NADPH + 2 H+ (R02566, EC 1.2.1.8). Catalysed by betaine-aldehyde dehydrogenase: betB.

## Reaction sequence 4
1. Glycine + Lipoylprotein <=> [Protein]-S8-aminomethyldihydrolipoyllysine + CO2 (R03425, EC 1.4.4.2). Catalysed by glycine cleavage system P protein (glycine dehydrogenase): gcvP (YPZ3_0819).
2. [Protein]-S8-aminomethyldihydrolipoyllysine + Tetrahydrofolate <=> Dihydrolipoylprotein + 5,10-Methylenetetrahydrofolate + Ammonia (R04125, EC 2.1.2.10). Catalysed by glycine cleavage system T protein (aminomethyltransferase): gcvT (YPZ3_0817).
3. Dihydrolipoylprotein => Lipoylprotein. Dihydrolipoylprotein + NAD+ <=> Lipoylprotein + NADH + H+ (R03815, EC 1.8.1.4). Catalysed by dihydrolipoyl dehydrogenase: lpdA (YPZ3_3014), YPZ3_3458.
4. From the substrate of step 2: Glycine + Tetrahydrofolate => Ammonia + 5,10-Methylenetetrahydrofolate. Glycine + Tetrahydrofolate + NAD+ <=> 5,10-Methylenetetrahydrofolate + Ammonia + CO2 + NADH + H+ (R01221, EC 1.4.1.27). Catalysed by glycine cleavage system P protein (glycine dehydrogenase): gcvP; dihydrolipoyl dehydrogenase: lpdA, YPZ3_3458; glycine cleavage system T protein (aminomethyltransferase): gcvT; glycine cleavage system H protein: gcsH (YPZ3_0818).

## Further reactions
* Glycine <=> L-Serine. 5,10-Methylenetetrahydrofolate + Glycine + H2O <=> Tetrahydrofolate + L-Serine (R00945, EC 2.1.2.1). Catalysed by glycine hydroxymethyltransferase: glyA (YPZ3_2424).
* L-Serine => Pyruvate. L-Serine <=> Pyruvate + Ammonia (R00220, EC 4.3.1.17, 4.3.1.19). Catalysed by L-serine dehydratase: YPZ3_1947; threonine dehydratase: ilvA (YPZ3_3439), YPZ3_3508.
* L-Threonine <=> Glycine. L-Threonine <=> Glycine + Acetaldehyde (R00751, EC 4.1.2.48). Catalysed by threonine aldolase: ltaA (YPZ3_1239).
* Glycine <=> L-2-Amino-3-oxobutanoic acid. Acetyl-CoA + Glycine <=> CoA + L-2-Amino-3-oxobutanoic acid (R00371, EC 2.3.1.29). Catalysed by glycine C-acetyltransferase: kbl (YPZ3_0054).
* Glycine <=> L-Allothreonine. L-Allothreonine <=> Glycine + Acetaldehyde (R06171, EC 4.1.2.48). Catalysed by threonine aldolase: ltaA.
* L-Threonine => 2-Oxobutanoate. L-Threonine <=> 2-Oxobutanoate + Ammonia (R00996, EC 4.3.1.19). Catalysed by threonine dehydratase: ilvA, YPZ3_3508.
* L-Threonine => L-2-Amino-3-oxobutanoic acid. L-Threonine + NAD+ <=> L-2-Amino-3-oxobutanoic acid + NADH + H+ (R01465, EC 1.1.1.103). Catalysed by threonine 3-dehydrogenase: tdh (YPZ3_0055).
* L-Serine <=> D-Serine (R00589, EC 5.1.1.10). Catalysed by amino-acid racemase: YPZ3_2546; amino-acid racemase: alr (YPZ3_2014).
* L-Serine => Phosphatidylserine. CDP-diacylglycerol + L-Serine <=> CMP + Phosphatidylserine (R01800, EC 2.7.8.8). Catalysed by CDP-diacylglycerol---serine O-phosphatidyltransferase: YPZ3_2877.
* L-Serine => L-Tryptophan. L-Serine + Indoleglycerol phosphate <=> L-Tryptophan + D-Glyceraldehyde 3-phosphate + H2O (R02722, EC 4.2.1.20). Catalysed by tryptophan synthase alpha chain: trpA (YPZ3_1647); tryptophan synthase beta chain: trpB (YPZ3_1646).
* D-Glycerate <=> Hydroxypyruvate. D-Glycerate + NAD+ <=> Hydroxypyruvate + NADH + H+ (R01388, EC 1.1.1.81). Catalysed by glyoxylate/hydroxypyruvate/2-ketogluconate reductase: YPZ3_3498.
* D-Glycerate <=> Hydroxypyruvate. D-Glycerate + NADP+ <=> Hydroxypyruvate + NADPH + H+ (R01392, EC 1.1.1.79, 1.1.1.81). Catalysed by glyoxylate/hydroxypyruvate/2-ketogluconate reductase: YPZ3_3498.
* D-Glycerate => 2-Phospho-D-glycerate. D-Glycerate + ATP <=> 2-Phospho-D-glycerate + ADP (R08572, EC 2.7.1.165). Catalysed by glycerate 2-kinase: glxK (YPZ3_2185).
* 2-Phospho-D-glycerate <=> 3-Phospho-D-glycerate (R01518, EC 5.4.2.11, 5.4.2.12). Catalysed by 2,3-bisphosphoglycerate-dependent phosphoglycerate mutase: gpmA (YPZ3_1028); 2,3-bisphosphoglycerate-independent phosphoglycerate mutase: YPZ3_0059; 2,3-bisphosphoglycerate-dependent phosphoglycerate mutase: gpmB (YPZ3_0442).

The pathway described above: Glycine, serine and threonine metabolism - Yersinia pestis Z176003
KEGG pathway ypz00260
Class: Metabolism > Amino acid metabolism

## Modules complete in this genome
* Serine biosynthesis, glycerate-3P => serine (M00020)
* Threonine biosynthesis, aspartate => homoserine => threonine (M00018)
* Betaine biosynthesis, choline => betaine (M00555)
* Glycine cleavage system (M00621)
